A KEGG organism pathway
Organism: Clostridium sp. SY8519 (Prokaryotes > Bacteria > Clostridia > Clostridium)
Genes are placed on KEGG's reference pathway by orthology. The organism may not use every step.
Only part of this genome's gene assignments is listed here.

[Genes]
  Lig (CXIVA_24290): NAD-dependent DNA ligase [K01972; EC 6.5.1.2]
  CXIVA_11580: hypothetical protein [K02314; EC 5.6.2.3]
  CXIVA_24650: hypothetical protein [K02316; EC 2.7.7.101]
  CXIVA_05290: hypothetical protein [K02337; EC 2.7.7.7]
  CXIVA_09590: hypothetical protein [K02338; EC 2.7.7.7]
  CXIVA_21600: hypothetical protein [K02340; EC 2.7.7.7]
  HolB (CXIVA_11460): ATPase involved in DNA replication [K02341; EC 2.7.7.7]
  CXIVA_06500: hypothetical protein [K02342; EC 2.7.7.7]
  CXIVA_07100: hypothetical protein [K02342; EC 2.7.7.7]
  CXIVA_09270: hypothetical protein [K02343; EC 2.7.7.7]
  RnhA (CXIVA_24570): ribonuclease HI [K03469; EC 3.1.26.4]
  RnhB (CXIVA_20950): ribonuclease HII [K03470; EC 3.1.26.4]
  CXIVA_23460: hypothetical protein [K03763; EC 2.7.7.7]

The pathway described above: DNA replication - Clostridium sp. SY8519
KEGG pathway cls03030
Class: Genetic Information Processing > Replication and repair
